One subsystem of Diaphorobacter-nitroreducens (paromita98/RECONSTRUCTION-OF-GENOME-SCALE-METABOLIC-MODEL), a genome-scale metabolic model of Diaphorobacter nitroreducens: 22 reactions and 4 genes.

1. Palmitoyl-CoA hydrolase, EC 3.1.2.2
   H2O + Palmitoyl-CoA → H+ + CoA + Palmitate  (cytosol)

2. FMNH2:NAD+ oxidoreductase, EC 1.5.1.39
   2 H+ + NADH + FMN → NAD + FMNH2  (cytosol)

3. FMNH2:NADP+ oxidoreductase, EC 1.5.1.39
   2 H+ + NADPH + FMN → NADP + FMNH2  (cytosol)

4. Dodecanoyl-[acyl-carrier-protein] hydrolase, EC 3.1.2.21
   H2O + Dodecanoyl-ACP → H+ + ACP + ddca  (cytosol)
   Genes: NZ_CP016278_1_1625384_1623642 or NZ_CP016278_1_1688778_1690583 or NZ_CP016278_1_2141521_2139230 or NZ_CP016278_1_3204459_3202159

5. fatty-acyl-ACP hydrolase, EC 3.1.2.14
   H2O + Decanoyl-ACP → H+ + ACP + Decanoate  (cytosol)

6. fatty-acyl-ACP hydrolase, EC 3.1.2.14
   H2O + Myristoyl-ACP → H+ + ACP + Myristic acid  (cytosol)

7. fatty-acyl-ACP hydrolase, EC 3.1.2.14
   H2O + Octanoyl-ACP → H+ + ACP + octanoate  (cytosol)

8. decanoyl-CoA hydrolase, EC 3.1.2.2
   H2O + Decanoyl-CoA → H+ + CoA + Decanoate  (cytosol)

9. lauroyl-CoA hydrolase, EC 3.1.2.2
   H2O + Lauroyl-CoA → H+ + CoA + ddca  (cytosol)

10. myristoyl-CoA hydrolase, EC 3.1.2.2
   H2O + Myristoyl-CoA → H+ + CoA + Myristic acid  (cytosol)

11. Stearoyl-CoA hydrolase, EC 3.1.2.2
   H2O + strcoa → H+ + CoA + ocdca  (cytosol)

12. fatty-acyl-ACP hydrolase, EC 3.1.2.14
   H2O + Octadecanoyl-ACP → H+ + ACP + ocdca  (cytosol)

13. Icosanoyl-CoA hydrolase, EC 3.1.2.2
   H2O + Icosanoyl-CoA → 2 H+ + CoA + Arachidic acid  (cytosol)

14. Oleoyl-CoA hydrolase, EC 3.1.2.2
   H2O + Oleoyl-CoA → H+ + CoA + Oleate  (cytosol)

15. Linoleoyl-CoA hydrolase, EC 3.1.2.2
   H2O + Linoleoyl-CoA → 2 H+ + CoA + Linoleate  (cytosol)

16. rxn11713, EC 3.1.2.2
   H2O + alpha-Linolenoyl-CoA → 2 H+ + CoA + Linolenate  (cytosol)

17. rxn11714, EC 3.1.2.2
   H2O + (5Z,8Z,11Z,14Z,17Z)-Icosapentaenoyl-CoA → 2 H+ + CoA + Eicosapentaenoic acid  (cytosol)

18. rxn11715, EC 3.1.2.2
   H2O + (4Z,7Z,10Z,13Z,16Z,19Z)-Docosahexaenoyl-CoA → 2 H+ + CoA + Docosahexaenoic acid  (cytosol)

19. rxn11716, EC 3.1.2.2
   H2O + gamma-Linolenoyl-CoA → 2 H+ + CoA + Gamolenic acid  (cytosol)

20. rxn11717, EC 3.1.2.2
   H2O + 8,11,14-Icosatrienoyl-CoA → 2 H+ + CoA + 8,11,14-Icosatrienoate  (cytosol)

21. rxn11718, EC 3.1.2.2
   H2O + Arachidonyl-CoA → 2 H+ + CoA + Arachidonate  (cytosol)

22. RXN-9548, EC 3.1.2.14
   H2O + Stearoyl-[acyl-carrier protein] → H+ + ACP + ocdca  (cytosol)

Genes: NZ_CP016278_1_1625384_1623642, NZ_CP016278_1_1688778_1690583, NZ_CP016278_1_2141521_2139230, NZ_CP016278_1_3204459_3202159

Subsystem: bacterial bioluminescence